One subsystem of SRR9205694.asm1 (Gibbons-Lab/2021_microbiome_course_data), a genome-scale metabolic model of an organism or community that the file does not name: 4 reactions and 6 genes.
The model file names no subsystems; reactions are grouped by the subsystem or pathway that their identifiers have in BiGG, VMH, KEGG or MetaCyc, so a group may be only a fragment of its pathway.

reaction | equation | compartment | EC | gene rule | PMID
Fatty acid biosynthesis (n-C14:1) | Dodecanoyl-ACP (n-C12:0ACP) + 2 H+ + Malonyl-[acyl-carrier protein] + NADPH => Acyl carrier protein + CO2 + H2O + NADP+ + Cis-tetradec-7-enoyl-[acyl-carrier protein] (n-C14:1) | cytosol | - | (k141_20_20 and k141_25_8 and k141_54_128) or (k141_20_20 and k141_25_8 and k141_39_57 and k141_54_128) | -
B-ketoacyl synthetase (octadecanoate) | Acetyl-CoA + 23 H+ + 8 Malonyl CoA + 16 NADPH => 8 CO2 + 9 CoA + 7 H2O + 16 NADP+ + Octadecanoate (n-C18:0) | cytosol | 2.3.1.41 | (k141_25_8 and k141_35_116 and k141_39_57 and k141_54_128) or (k141_25_8 and k141_26_165 and k141_35_116 and k141_39_57 and k141_54_128) | -
B-ketoacyl synthetase (n-C18:1) | Acetyl-CoA + 22 H+ + 8 Malonyl CoA + 15 NADPH => 8 CO2 + 9 CoA + 7 H2O + 15 NADP+ + Octadecenoate (n-C18:1) | cytosol | - | (k141_25_8 and k141_35_116 and k141_39_57 and k141_54_128) or (k141_25_8 and k141_26_165 and k141_35_116 and k141_39_57 and k141_54_128) | -
B-ketoacyl synthetase (n-C16:1) | Acetyl-CoA + 19 H+ + 7 Malonyl CoA + 13 NADPH => 7 CO2 + 8 CoA + 6 H2O + Hexadecenoate (n-C16:1) + 13 NADP+ | cytosol | - | (k141_25_8 and k141_35_116 and k141_39_57 and k141_54_128) or (k141_25_8 and k141_26_165 and k141_35_116 and k141_39_57 and k141_54_128) | -

Genes: k141_20_20, k141_25_8, k141_54_128, k141_39_57, k141_35_116, k141_26_165

Subsystem: Fatty acid synthesis